Gut microbiome atlas model msp_1040c: One carbon pool by folate
Organism: Colibacter massiliensis (metagenomic species pangenome msp_1040c)
16 reactions.
The model file names no subsystems; reactions are grouped by the subsystem or pathway that their identifiers have in BiGG, VMH, KEGG or MetaCyc, so a group may be only a fragment of its pathway.

- NADH + H+ + Dihydrofolate → NAD + Tetrahydrofolate in the cytosol. 5,6,7,8-Tetrahydrofolate:NAD+ oxidoreductase (EC 1.5.1.3), no gene assigned.
- ATP + Formate + Tetrahydrofolate → ADP + Phosphate + 10-Formyltetrahydrofolate in the cytosol. Formate:tetrahydrofolate ligase (ADP-forming) (EC 3.5.4.9, 6.3.4.3), no gene assigned.
- H2O + 5-10-Methenyltetrahydrofolate ⇌ H+ + 10-Formyltetrahydrofolate in the cytosol. 5,10-Methenyltetrahydrofolate 5-hydrolase(decyclizing) (EC 3.5.4.9, 6.3.4.3), no gene assigned.
- 10-Formyltetrahydrofolate + L-Methionyl-tRNA → H+ + Tetrahydrofolate + N-Formylmethionyl-tRNA in the cytosol. 10-Formyltetrahydrofolate:L-methionyl-tRNA N-formyltransferase (EC 2.1.2.9), no gene assigned.
- 2 NADP + Tetrahydrofolate → 2 NADPH + 2 H+ + Folate in the cytosol. dihydrofolate reductase (EC 1.5.1.3), no gene assigned.
- 2 NAD + Tetrahydrofolate ⇌ 2 NADH + 2 H+ + Folate in the cytosol. 5,6,7,8-Tetrahydrofolate:NAD+ oxidoreductase (EC 1.5.1.3), no gene assigned.
- NADPH + H+ + Dihydrofolate → NADP + Tetrahydrofolate in the cytosol. 5,6,7,8-Tetrahydrofolate:NADP+ oxidoreductase (EC 1.5.1.3), no gene assigned.
- NADP + 5-10-Methylenetetrahydrofolate ⇌ NADPH + 5-10-Methenyltetrahydrofolate in the cytosol. 5,10-methylenetetrahydrofolate:NADP+ oxidoreductase (EC 1.5.1.5), no gene assigned.
- H2O + 5-10-Methenyltetrahydrofolate + GAR → 2 H+ + Tetrahydrofolate + N-Formyl-GAR in the cytosol. rxn03005 (EC 2.1.2.2), no gene assigned.
- NADPH + H+ + 5-10-Methylenetetrahydrofolate → NADP + 5-Methyltetrahydrofolate in the cytosol. 5-methyltetrahydrofolate:NADP+ oxidoreductase (EC 1.5.1.20, 1.7.99.5), no gene assigned.
- NAD + Dihydrofolate → NADH + H+ + Folate in the cytosol. Dihydrofolate:NAD+ oxidoreductase (EC 1.5.1.3), no gene assigned.
- NADP + Dihydrofolate → NADPH + H+ + Folate in the cytosol. Dihydrofolate:NADP+ oxidoreductase (EC 1.5.1.3), no gene assigned.
- ATP + 5-Formyltetrahydrofolate → ADP + Phosphate + 5-10-Methenyltetrahydrofolate in the cytosol. 5-Formyltetrahydrofolate cyclo-ligase (ADP-forming) (EC 6.3.3.2), no gene assigned.
- 2 H+ + 5-Formiminotetrahydrofolate → NH3 + 5-10-Methenyltetrahydrofolate in the cytosol. 5-Formiminotetrahydrofolate ammonia-lyase (cyclizing) (EC 4.3.1.4), no gene assigned.
- L-Glutamate + 5-Formyltetrahydrofolate → H+ + Tetrahydrofolate + N-Formyl-L-glutamate in the cytosol. 5-Formyltetrahydrofolate:L-glutamate N-formiminotransferase (EC 2.1.2.5), no gene assigned.
- NADH + H+ + 5-10-Methylenetetrahydrofolate → NAD + 5-Methyltetrahydrofolate in the cytosol. 5-methyltetrahydrofolate:NAD+ oxidoreductase (EC 1.5.1.20), no gene assigned.